Path2Models BMID000000140235: Aminobenzoate degradation
Organism: Bdellovibrio bacteriovorus (strain ATCC 15356 / DSM 50701 / NCIB 9529 / HD100)
8 reactions and 9 genes.
The model assigns no subsystems; reactions are grouped by the KEGG pathway of their KEGG reaction, so a group may be only a fragment of its pathway. Arrows are two-way because the pipeline did not curate directions.

reaction | equation | compartment | EC | gene rule | PMID
(S)-3-Hydroxybutanoyl-CoA hydro-lyase | H2O + crotonoyl-CoA(4-) <-> (S)-3-hydroxybutanoyl-CoA(4-) | intracellular | 4.2.1.-, 4.2.1.116, 4.2.1.17, 4.2.1.55 | BD_RS08370 [Bd1836] or BD_RS08430 [Bd1852] | -
R07833 | CoA + 3-hydroxy-5- oxohexanoyl-CoA <-> acetyl-CoA(4-) + (S)-3-hydroxybutanoyl-CoA(4-) | intracellular | 2.3.1.- | BD_RS01570 [Bd0335] or BD_RS05320 [Bd1164] or BD_RS08380 [Bd1838] | -
4-Nitrophenyl phosphate phosphohydrolase | H2O + 4-nitrophenyl phosphate <-> H(+) + 4-nitrophenolate + phosphate | intracellular | 3.1.3.1, 3.1.3.2, 3.1.3.41 | BD_RS11470 [Bd2513] or BD_RS16715 [Bd3653] | -
R07697 | boric acid + phenol <-> phenylboronic acid + dioxygen | intracellular | 1.14.-.- | BD_RS15080 [Bd3294] | -
R05265 | 3 H(+) + 2-hydroxy-4-nitrophenolate + dioxygen <-> nitrite + H2O + benzene-1,2,4-triol | intracellular | 1.14.-.- | BD_RS15080 [Bd3294] | -
nitrobenzene 1,2-dioxygenase | H(+) + dioxygen + nitrobenzene <-> nitrite + catechol | intracellular | 1.14.-.- | BD_RS15080 [Bd3294] | -
aniline dioxygenase | dioxygen + aniline <-> NH4(+) + catechol | intracellular | 1.14.-.- | BD_RS15080 [Bd3294] | -
R05420 | H2O + 4-sulfomuconolactone <-> H(+) + maleylacetate + HSO(3)(-) | intracellular | 3.1.1.-, 3.1.1.92 | BD_RS03030 [Bd0664] | -

Genes: BD_RS08370, BD_RS08430, BD_RS11470, BD_RS16715, BD_RS15080, BD_RS01570, BD_RS05320, BD_RS08380, BD_RS03030